AGORA2 Helicobacter pylori Hp P 2b: Biotin metabolism
Organism: Helicobacter pylori Hp P 2b
6 reactions and 6 genes.
Reactions are grouped by the subsystem they have in other AGORA2 strains.

reaction | equation | compartment | EC | gene rule | PMID
AOXSr: 8-amino-7-oxononanoate synthase | L-alanine + H+ + Pimeloyl-CoA <=> 8-Amino-7-oxononanoate + CO2 + CoA | cytoplasm | 2.3.1.47 | - | -
AMAOTr: adenosylmethionine-8-amino-7-oxononanoate transaminase | 8-Amino-7-oxononanoate + S-Adenosyl-L-methionine <=> S-Adenosyl-4-methylthio-2-oxobutanoate + 7,8-Diaminononanoate | cytoplasm | 2.6.1.62 | 992099.3.1071.peg | -
DBTS: dethiobiotin synthase | ATP + CO2 + 7,8-Diaminononanoate => ADP + Dethiobiotin + 3 H+ + phosphate | cytoplasm | 6.3.3.3 | 992099.3.106.peg | -
BTS4: Biotin synthase | S-Adenosyl-L-methionine + Dethiobiotin + Sulfur => Biotin + 5-Deoxyadenosine + H+ + L-methionine | cytoplasm | 2.8.1.6 | 992099.3.4.peg | -
BTNCLi: biotin-carboxyl-carrier-protein:carbon-dioxide ligase (ADP-forming) | Holocarboxylase (biotin covalent bound to Lys residue of apoC) + ATP + Bicarbonate => ADP + Carboxybiotin-carboxyl-carrier protein + H+ + phosphate | cytoplasm | - | unknown gene and AYS08_RS05640 and AYS08_RS05645 and unknown gene | -
MALCOAMT: Malonyl-CoA methyltransferase BioC | S-Adenosyl-L-methionine + Malonyl-CoA => S-Adenosyl-L-homocysteine + Malonyl-CoA methyl ester | cytoplasm | 2.1.1.197 | 992099.3.1416_2.peg | -

Genes: 992099.3.1071.peg, AYS08_RS05640, AYS08_RS05645, 992099.3.4.peg, 992099.3.106.peg, 992099.3.1416_2.peg